# De Novo Triacylglycerol Biosynthesis TG(a-25:0/i-14:0/14:0) (SMP0039319, PW040223)

Organism: Homo sapiens
Category: Metabolite Pathway / Metabolic

## Description
A triglyceride (TG, triacylglycerol, TAG, or triacylglyceride) is an ester derived from glycerol and three fatty acids. Triglycerides are the main constituents of body fat in humans and other animals, as well as vegetable fat. They are also present in the blood to enable the bidirectional transference of adipose fat and blood glucose from the liver, and are a major component of human skin oils. (Wikipedia) De novo biosynthesis of triglycerides is also known as the phosphatidic acid pathway, and it is mainly associated with the liver and adipose tissue. All membrane-localized enzymes are coloured dark green in the image. First, dihydroxyacetone phosphate (or glycerone phosphate) from glycolysis is used by the cytosolic enzyme glycerol-3-phosphate dehydrogenase [NAD(+)] to synthesize sn-glycerol 3-phosphate. Second, the mitochondrial outer membrane enzyme glycerol-3-phosphate acyltransferase esterifies an acyl-group to the sn-1 position of sn-glycerol 3-phosphate to form 1-acyl-sn-glycerol 3-phosphate (lysophosphatidic acid or LPA). The next three steps are localized to the endoplasmic reticulum membrane. The enzyme 1-acyl-sn-glycerol-3-phosphate acyltransferase converts LPA into phosphatidic acid (1,2-diacyl-sn-glycerol 3-phosphate) by esterifying an acyl-group to the sn-2 position of the glycerol backbone. Next, magnesium-dependent phosphatidate phosphatase catalyzes the conversion of phosphatidic acid into diacylglycerol. Last, the enzyme diacylglycerol O-acyltransferase synthesizes triacylglycerol from diacylglycerol and a fatty acyl-CoA.

## Steps
1. NADH + Dihydroxyacetone phosphate + Hydrogen Ion => NAD + Glycerol 3-phosphate; catalyst: Glycerol-3-phosphate dehydrogenase [NAD(+)], cytoplasmic (GPD1)
2. Anteisopentacosanoyl-CoA + Glycerol 3-phosphate => Coenzyme A + LPA(a-25:0/0:0); catalyst: Glycerol-3-phosphate acyltransferase 1, mitochondrial (GPAM)
3. LPA(a-25:0/0:0) + Isotetradecanoyl-CoA => Coenzyme A + PA(a-25:0/i-14:0); catalyst: 1-acyl-sn-glycerol-3-phosphate acyltransferase alpha (AGPAT1)
4. Water + PA(a-25:0/i-14:0) => DG(a-25:0/i-14:0/0:0) + Phosphate; catalyst: Phosphatidate phosphatase LPIN1 (LPIN1)
5. DG(a-25:0/i-14:0/0:0) + Tetradecanoyl-CoA => Coenzyme A + TG(a-25:0/i-14:0/14:0); catalyst: Diacylglycerol O-acyltransferase 1 (DGAT1)

## Linked pathways
Glycolysis via Dihydroxyacetone phosphate

## Proteins
Glycerol-3-phosphate acyltransferase 1, mitochondrial (GPAM, Q9HCL2); Glycerol-3-phosphate dehydrogenase [NAD(+)], cytoplasmic (GPD1, P21695); 1-acyl-sn-glycerol-3-phosphate acyltransferase alpha (AGPAT1, Q99943); Diacylglycerol O-acyltransferase 1 (DGAT1, O75907); Phosphatidate phosphatase LPIN1 (LPIN1, Q14693)

## Metabolites
Anteisopentacosanoyl-CoA; Coenzyme A; DG(a-25:0/i-14:0/0:0); Dihydroxyacetone phosphate; Glycerol 3-phosphate; Hydrogen Ion; Isotetradecanoyl-CoA; LPA(a-25:0/0:0); NAD; NADH; PA(a-25:0/i-14:0); Phosphate; TG(a-25:0/i-14:0/14:0); Tetradecanoyl-CoA; Water

## References
PMID 18238778, PMID 21873652, PMID 16214399, PMID 8944226, PMID 24549054, PMID 7772607, PMID 14702039, PMID 17974005